Phosphatidylethanolamine Biosynthesis PE(20:3(8Z,11Z,14Z)/20:2(11Z,14Z)) (SMP0166961, PW168630)

Organism: Rattus norvegicus
Category: Metabolite Pathway / Metabolic
Propagated by homology from SMP0015533

Summary
Phosphatidylethanolamines (PE) are a class of phospholipids that incorporate a phosphoric acid headgroup into a diacylglycerol backbone. They are the second most abundant phospholipid in eukaryotic cell membranes, and contrary to phosphatidylcholine, it is concentrated with phosphatidylserine in the cell membrane's inner leaflet. In Homo sapiens, there exist two phosphatidylethanolamine biosynthesis pathways. In the visualization, all enzymes that are dark green in colour are membrane-localized. The first pathway synthesizes phosphatidylethanolamine from ethanolamine via the Kennedy pathway. First, the cytosol-localized enzyme choline/ethanolamine kinase catalyzes the conversion of choline into phosphocholine. Second, choline-phosphate cytidylyltransferase, localized to the endoplasmic reticulum membrane, catalyzes the conversion of phosphocholine to CDP-choline. Last, choline/ethanolaminephosphotransferase catalyzes phosphatidylcholine biosynthesis from CDP-choline. It requires either magnesium or manganese ions as cofactors. Phosphatidylethanolamine is also synthesized from phosphatidylserine at the mitochondrial inner membrane by phosphatidylserine decarboxylase. Phosphatidylserine, itself, is synthesized using a base-exchange reaction with phosphatidylcholine. This reaction is catalyzed by phosphatidylserine synthase which is located in the endoplasmic reticulum membrane.

Reactions among these elements
1. Ethanolamine + Adenosine triphosphate => O-Phosphoethanolamine + Adenosine diphosphate + Hydrogen Ion; enzyme: Choline/ethanolamine kinase (Chka)
2. CDP-ethanolamine + DG(20:3(8Z,11Z,14Z)/20:2(11Z,14Z)/0:0) => Cytidine monophosphate + PE(20:3(8Z,11Z,14Z)/20:2(11Z,14Z)); enzyme: Choline/ethanolaminephosphotransferase
3. PC(20:3(8Z,11Z,14Z)/20:2(11Z,14Z)) + L-Serine => Choline + PS(20:3(8Z,11Z,14Z)/20:2(11Z,14Z)); enzyme: Phosphatidylserine synthase
4. PS(20:3(8Z,11Z,14Z)/20:2(11Z,14Z)) => PE(20:3(8Z,11Z,14Z)/20:2(11Z,14Z)) + Carbon dioxide; enzyme: Phosphatidylserine decarboxylase

Proteins
Choline/ethanolamine kinase; Choline-phosphate cytidylyltransferase B; PhosphatidylSerine SYnthase; Choline/EthanolaminePhosphoTransferase

Genes in the diagram
Etnk2, Pcyt1b, Ptdss1, Pisd, Selenoi

Metabolites
Adenosine diphosphate; Adenosine triphosphate; Carbon dioxide; CDP-ethanolamine; Choline; Cytidine monophosphate; Cytidine triphosphate; DG(20:3(8Z,11Z,14Z)/20:2(11Z,14Z)/0:0); Ethanolamine; Hydrogen Ion; L-Serine; O-Phosphoethanolamine; PC(20:3(8Z,11Z,14Z)/20:2(11Z,14Z)); PE(20:3(8Z,11Z,14Z)/20:2(11Z,14Z)); Phosphatidylcholine; PS(20:3(8Z,11Z,14Z)/20:2(11Z,14Z)); Pyrophosphate

References
PMID 15057822, PMID 15632090, PMID 22673903